GCF_020709385.1 (pascalaldo/bigg_models_data): Cell Envelope Biosynthesis
Organism: an organism or community that the file does not name
17 reactions and 22 genes.
The model file names no subsystems; reactions are grouped by the subsystem or pathway that their identifiers have in BiGG, VMH, KEGG or MetaCyc, so a group may be only a fragment of its pathway.

1. D-alanine-D-alanine ligase (reversible), EC 6.3.2.4
   2 D-Alanine + ATP <=> ADP + D-Alanyl-D-alanine + H+ + Phosphate  (cytosol)
   Genes: CLOINNGCF_020709385_02515 or CLOINNGCF_020709385_20965

2. UDP-N-acetylmuramoyl-L-alanyl-D-glutamyl-meso-2,6-diaminopimeloyl-D-alanyl-D-alanine synthetase, EC 6.3.2.10
   D-Alanyl-D-alanine + ATP + UDP-N-acetylmuramoyl-L-alanyl-D-gamma-glutamyl-meso-2,6-diaminopimelate => ADP + H+ + Phosphate + UDP-N-acetylmuramoyl-L-alanyl-D-glutamyl-meso-2,6-diaminopimeloyl-D-alanyl-D-alanine  (cytosol)
   Genes: CLOINNGCF_020709385_02520 or CLOINNGCF_020709385_09245

3. Phospho-N-acetylmuramoyl-pentapeptide-transferase (meso-2,6-diaminopimelate), EC 2.7.8.13
   Undecaprenyl phosphate + UDP-N-acetylmuramoyl-L-alanyl-D-glutamyl-meso-2,6-diaminopimeloyl-D-alanyl-D-alanine => Undecaprenyl-diphospho-N-acetylmuramoyl-L-alanyl-D-glutamyl-meso-2,6-diaminopimeloyl-D-alanyl-D-alanine + UMP  (cytosol)
   Genes: CLOINNGCF_020709385_12860

4. UDP-N-acetylglucosamine-N-acetylmuramyl-(pentapeptide)pyrophosphoryl-undecaprenol N-acetylglucosamine transferase, EC 2.4.1.227
   UDP-N-acetyl-D-glucosamine + Undecaprenyl-diphospho-N-acetylmuramoyl-L-alanyl-D-glutamyl-meso-2,6-diaminopimeloyl-D-alanyl-D-alanine => H+ + Undecaprenyl-diphospho-N-acetylmuramoyl-(N-acetylglucosamine)-L-ala-D-glu-meso-2,6-diaminopimeloyl-D-ala-D-ala + UDP  (cytosol)
   Genes: CLOINNGCF_020709385_21595

5. Glucosamine-1-phosphate N-acetyltransferase, EC 2.3.1.157, 2.3.1.4
   Acetyl-CoA + D-Glucosamine 1-phosphate => N-Acetyl-D-glucosamine 1-phosphate + Coenzyme A + H+  (cytosol)
   Genes: CLOINNGCF_020709385_02800 or CLOINNGCF_020709385_06340

6. UDP-N-acetylglucosamine diphosphorylase, EC 2.7.7.23
   N-Acetyl-D-glucosamine 1-phosphate + H+ + UTP => Diphosphate + UDP-N-acetyl-D-glucosamine  (cytosol)
   Genes: CLOINNGCF_020709385_02800 or CLOINNGCF_020709385_06340

7. UDP-N-acetylglucosamine 1-carboxyvinyltransferase, EC 2.5.1.7
   Phosphoenolpyruvate + UDP-N-acetyl-D-glucosamine => Phosphate + UDP-N-acetyl-3-O-(1-carboxyvinyl)-D-glucosamine  (cytosol)
   Genes: CLOINNGCF_020709385_01920

8. UDP-N-acetylenolpyruvoylglucosamine reductase, EC 1.3.1.98
   H+ + Nicotinamide adenine dinucleotide phosphate - reduced + UDP-N-acetyl-3-O-(1-carboxyvinyl)-D-glucosamine => Nicotinamide adenine dinucleotide phosphate + UDP-N-acetylmuramate  (cytosol)
   Genes: CLOINNGCF_020709385_21165 or CLOINNGCF_020709385_21590

9. UDP-N-acetylmuramoyl-L-alanine synthetase, EC 6.3.2.8
   L-Alanine + ATP + UDP-N-acetylmuramate => ADP + H+ + Phosphate + UDP-N-acetylmuramoyl-L-alanine  (cytosol)
   Genes: CLOINNGCF_020709385_18470

10. UDP-N-acetylmuramoyl-L-alanyl-D-glutamate synthetase, EC 6.3.2.9
   ATP + D-Glutamate + UDP-N-acetylmuramoyl-L-alanine => ADP + H+ + Phosphate + UDP-N-acetylmuramoyl-L-alanyl-D-glutamate  (cytosol)
   Genes: CLOINNGCF_020709385_12855

11. UDP-N-acetylmuramoyl-L-alanyl-D-glutamyl-meso-2,6-diaminopimelate synthetase, EC 6.3.2.13
   Meso-2,6-Diaminoheptanedioate + ATP + UDP-N-acetylmuramoyl-L-alanyl-D-glutamate => ADP + H+ + Phosphate + UDP-N-acetylmuramoyl-L-alanyl-D-gamma-glutamyl-meso-2,6-diaminopimelate  (cytosol)
   Genes: CLOINNGCF_020709385_05240

12. UTP-glucose-1-phosphate uridylyltransferase (irreversible), EC 2.7.7.64, 2.7.7.9
   D-Glucose 1-phosphate + H+ + UTP => Diphosphate + UDPglucose  (cytosol)
   Genes: CLOINNGCF_020709385_06340

13. Glutamine-fructose-6-phosphate transaminase, EC 2.6.1.16
   D-Fructose 6-phosphate + L-Glutamine => D-Glucosamine 6-phosphate + L-Glutamate  (cytosol)
   Genes: CLOINNGCF_020709385_05410 or CLOINNGCF_020709385_16940 or CLOINNGCF_020709385_20415

14. Phosphoglucosamine mutase, EC 5.4.2.10
   D-Glucosamine 1-phosphate <=> D-Glucosamine 6-phosphate  (cytosol)
   Genes: CLOINNGCF_020709385_03475

15. Glutamate racemase, EC 5.1.1.3
   D-Glutamate <=> L-Glutamate  (cytosol)
   Genes: CLOINNGCF_020709385_10290

16. Myo-inositol 1-phosphatase, EC 3.1.3.25
   H2O + 1D-myo-Inositol 1-phosphate => Myo-Inositol + Phosphate  (cytosol)
   Genes: CLOINNGCF_020709385_09315 or CLOINNGCF_020709385_13850

17. Undecaprenyl-diphosphatase
   H2O + Undecaprenyl diphosphate => H+ + Phosphate + Undecaprenyl phosphate  (cytosol)
   Genes: CLOINNGCF_020709385_12850